Cardiolipin Biosynthesis CL(i-12:0/i-18:0/a-15:0/i-19:0) (SMP0053050, PW053958)

Organism: Homo sapiens
Category: Disease

Description
Cardiolipin (CL) is an important component of the inner mitochondrial membrane where it constitutes about 20% of the total lipid composition. It is essential for the optimal function of numerous enzymes that are involved in mitochondrial energy metabolism. (Wikipedia) Cardiolipin biosynthesis occurs mainly in the mitochondria, but there also exists an alternative synthesis route for CDP-diacylglycerol that takes place in the endoplasmic reticulum. This second route may supplement this pathway. All membrane-localized enzymes are coloured dark green in the image. First, dihydroxyacetone phosphate (or glycerone phosphate) from glycolysis is used by the cytosolic enzyme glycerol-3-phosphate dehydrogenase [NAD(+)] to synthesize sn-glycerol 3-phosphate. Second, the mitochondrial outer membrane enzyme glycerol-3-phosphate acyltransferase esterifies an acyl-group to the sn-1 position of sn-glycerol 3-phosphate to form 1-acyl-sn-glycerol 3-phosphate (lysophosphatidic acid or LPA). Third, the enzyme 1-acyl-sn-glycerol-3-phosphate acyltransferase converts LPA into phosphatidic acid (PA or 1,2-diacyl-sn-glycerol 3-phosphate) by esterifying an acyl-group to the sn-2 position of the glycerol backbone. PA is then transferred to the inner mitochondrial membrane to continue cardiolipin synthesis. Fourth, magnesium-dependent phosphatidate cytidylyltransferase catalyzes the conversion of PA into CDP-diacylglycerol. Fifth, CDP-diacylglycerol--glycerol-3-phosphate 3-phosphatidyltransferase synthesizes phosphatidylglycerophosphate (PGP). Sixth, phosphatidylglycerophosphatase and protein-tyrosine phosphatase dephosphorylates PGP to form phosphatidylglycerol (PG). Last, cardiolipin synthase catalyzes the synthesis of cardiolipin by transferring a phosphatidyl group from a second CDP-diacylglycerol to PG. It requires a divalent metal cation cofactor. Newly synthesized cardiolipins undergo remodeling, a process carried out by the enzyme tafazzin. A mutated tafazzin gene disrupts this post-synthetic remodeling and causes Barth syndrome (BTHS), an X-linked human disease (PMID: 16973164). BTHS patients seem to lack acyl specificity and consequently, many potential cardiolipin species can exist (PMID: 16226238).

Reactions and transport
1. NADH + Dihydroxyacetone phosphate + Hydrogen Ion => NAD + Glycerol 3-phosphate; catalysed by Glycerol-3-phosphate dehydrogenase [NAD(+)], cytoplasmic (GPD1)
2. Isododecanoyl-CoA + Glycerol 3-phosphate => Coenzyme A + LPA(i-12:0/0:0); catalysed by Glycerol-3-phosphate acyltransferase 1, mitochondrial (GPAM)
3. LPA(i-12:0/0:0) + Isooctadecanoyl-CoA => Coenzyme A + PA(i-12:0/i-18:0); catalysed by 1-acyl-sn-glycerol-3-phosphate acyltransferase epsilon (AGPAT5)
4. Cytidine triphosphate + PA(i-12:0/i-18:0) => CDP-DG(i-12:0/i-18:0) + Pyrophosphate; catalysed by Phosphatidate cytidylyltransferase 2 (CDS2); EC 2.7.7.41
5. CDP-DG(i-12:0/i-18:0) + Glycerol 3-phosphate => Cytidine monophosphate + PGP(i-12:0/i-18:0); catalysed by CDP-diacylglycerol--glycerol-3-phosphate 3-phosphatidyltransferase, mitochondrial (PGS1); EC 2.7.8.5
6. Water + PGP(i-12:0/i-18:0) => PG(i-12:0/i-18:0) + Phosphate; catalysed by Phosphatidylglycerophosphatase and protein-tyrosine phosphatase 1 (PTPMT1)
7. CDP-DG(a-15:0/i-19:0) + PG(i-12:0/i-18:0) => Cytidine monophosphate + CL(i-12:0/i-18:0/a-15:0/i-19:0); catalysed by Cardiolipin synthase (CRLS1)

Linked pathways
Glycolysis via Dihydroxyacetone phosphate

Proteins
Phosphatidate cytidylyltransferase 2 (CDS2, O95674); Cardiolipin synthase (CRLS1, Q9UJA2); CDP-diacylglycerol--glycerol-3-phosphate 3-phosphatidyltransferase, mitochondrial (PGS1, Q32NB8); Glycerol-3-phosphate acyltransferase 1, mitochondrial (GPAM, Q9HCL2); Glycerol-3-phosphate dehydrogenase [NAD(+)], cytoplasmic (GPD1, P21695); Phosphatidylglycerophosphatase and protein-tyrosine phosphatase 1 (PTPMT1, Q8WUK0); 1-acyl-sn-glycerol-3-phosphate acyltransferase epsilon (AGPAT5, Q9NUQ2)

Metabolites
CDP-DG(a-15:0/i-19:0); CDP-DG(i-12:0/i-18:0); CL(i-12:0/i-18:0/a-15:0/i-19:0); Coenzyme A; Cytidine monophosphate; Cytidine triphosphate; Dihydroxyacetone phosphate; Glycerol 3-phosphate; Hydrogen Ion; Isododecanoyl-CoA; Isooctadecanoyl-CoA; LPA(i-12:0/0:0); NAD; NADH; PA(i-12:0/i-18:0); PG(i-12:0/i-18:0); PGP(i-12:0/i-18:0); Phosphate; Pyrophosphate; Water

References
PMID 16678169, PMID 21173190, PMID 22409430, PMID 18238778, PMID 16460752, PMID 24549054, PMID 7772607, PMID 14702039, PMID 17974005